Butanoate metabolism in Staphylococcus aureus M1451
Subsystem of AGORA2 Staphylococcus aureus M1451, a genome-scale metabolic model of Staphylococcus aureus M1451, version 2.01. It holds 5 reactions and 6 genes.

1. acetolactate decarboxylase (ACLDC), EC 4.1.1.5
   (S)-2-Acetolactate + H+ -> (R)-Acetoin + CO2  (cytosol)
   Genes: U97_RS14905 or U97_RS16825
   MetaNetX MNXR79588

2. acetoin dehydrogenase complex (ACTNDH), EC 2.3.1.190
   (R)-Acetoin + CoA + NAD+ <-> Acetaldehyde + Acetyl-CoA + H+ + NADH  (cytosol)
   MetaNetX MNXR9077

3. R R butanediol dehydrogenase (BTDD_RR), EC 1.1.1.4
   R R 2 3 Butanediol + NAD+ <-> (R)-Acetoin + H+ + NADH  (cytosol)
   Genes: U97_RS04525 or U97_RS17740
   MetaNetX MNXR79587

4. acyl-CoA dehydrogenase (butanoyl-CoA) (ACOAD1), EC 1.3.8.1
   crotonoyl-CoA(4-) + H+ + NADH <-> Butanoyl-CoA + NAD+  (cytosol)
   Genes: U97_RS04765 or U97_RS15275
   MetaNetX MNXR410

5. acyl-CoA dehydrogenase (hexanoyl-CoA) (ACOAD2), EC 1.3.8.1
   H+ + trans-Hex-2-enoyl-CoA + NADH <-> Hexanoyl-CoA (n-C6:0CoA) + NAD+  (cytosol)
   Genes: U97_RS15275 or U97_RS04765
   MetaNetX MNXR413